Glycolysis/gluconeogenesis in Streptococcus pneumoniae GA02270
Subsystem of AGORA2 Streptococcus pneumoniae GA02270, a genome-scale metabolic model of Streptococcus pneumoniae GA02270, version 2.01. It holds 30 reactions and 29 genes.

1. 6-phospho-beta-glucosidase, EC 3.2.1.86
   H2O + Salicin 6-phosphate → 2-(Hydroxymethyl)phenol + D-Glucose 6-phosphate  (cytosol)
   Genes: CN58_RS07180 or CN58_RS06510 or CN58_RS05250

2. alpha-D-Glucose 6-phosphate ketol-isomerase, EC 5.3.1.9
   D-Glucose 6-phosphate ⇌ beta-D-glucose 6-phosphate  (cytosol)
   Genes: CN58_RS13695

3. beta-D-Glucose 6-phosphate ketol-isomerase, EC 5.3.1.9
   beta-D-glucose 6-phosphate ⇌ D-Fructose 6-phosphate  (cytosol)
   Genes: CN58_RS13695

4. Phosphofructokinase, EC 2.7.1.11
   ATP + D-Fructose 6-phosphate → ADP + D-Fructose 1,6-bisphosphate + H+  (cytosol)
   Genes: 760743.3.930_22.peg

5. Fructose-Bisphosphate Aldolase, EC 4.1.2.13
   D-Fructose 1,6-bisphosphate ⇌ Dihydroxyacetone phosphate + Glyceraldehyde 3-phosphate  (cytosol)
   Genes: 760743.3.649_5.peg

6. Triose-Phosphate Isomerase, EC 5.3.1.1
   Dihydroxyacetone phosphate ⇌ Glyceraldehyde 3-phosphate  (cytosol)
   Genes: 760743.3.1568_45.peg

7. glyceraldehyde-3-phosphate dehydrogenase (NADP+) irreversible
   Glyceraldehyde 3-phosphate + H2O + NADP+ → 3-Phospho-D-glycerate + 2 H+ + NADPH  (cytosol)
   Genes: CN58_RS09060

8. Phosphoglycerate Kinase, EC 2.7.2.3
   3-Phospho-D-glycerate + ATP ⇌ 3-Phospho-D-glyceroyl phosphate + ADP  (cytosol)
   Genes: 760743.3.562_30.peg

9. Glyceraldehyde-3-Phosphate Dehydrogenase, EC 1.2.1.12, 1.2.1.59
   Glyceraldehyde 3-phosphate + NAD+ + phosphate ⇌ 3-Phospho-D-glyceroyl phosphate + H+ + NADH  (cytosol)

10. D-Glyceraldehyde-3-phosphate:NADP+ oxidoreductase(phosphorylating), EC 1.2.1.13, 1.2.1.59
   Glyceraldehyde 3-phosphate + NADP+ + phosphate ⇌ 3-Phospho-D-glyceroyl phosphate + H+ + NADPH  (cytosol)
   Genes: 760743.3.1156_12.peg

11. Phosphoglycerate Mutase, EC 5.4.2.1, 5.4.2.11, 5.4.2.12
   D-Glycerate 2-phosphate ⇌ 3-Phospho-D-glycerate  (cytosol)
   Genes: 760743.3.1651_33.peg

12. Glucose-6-Phosphate Isomerase, EC 5.3.1.9
   D-Glucose 6-phosphate ⇌ D-Fructose 6-phosphate  (cytosol)
   Genes: 760743.3.2084_27.peg

13. Phosphoglucomutase, EC 5.4.2.2, 5.4.2.5, 5.4.2.8
   D-Glucose 1-phosphate ⇌ D-Glucose 6-phosphate  (cytosol)
   Genes: CN58_RS10600

14. Salicin 6 phosphate glucohydrolase, EC 3.2.1.86
   H2O + Salicin 6-phosphate → 2-(Hydroxymethyl)phenol + beta-D-glucose 6-phosphate  (cytosol)
   Genes: CN58_RS06510 or CN58_RS05250 or CN58_RS07180

15. Arbutin 6-phosphate glucohydrolase, EC 3.2.1.86
   Arbutin 6-phosphate + H2O → D-Glucose 6-phosphate + Hydroquinone  (cytosol)
   Genes: CN58_RS07180 or CN58_RS05250 or CN58_RS06510

16. Arbutin 6-phosphate glucohydrolase, EC 3.2.1.86
   Arbutin 6-phosphate + H2O → beta-D-glucose 6-phosphate + Hydroquinone  (cytosol)
   Genes: CN58_RS07180 or CN58_RS06510 or CN58_RS05250

17. Acetyl Coenzyme A Synthetase, EC 6.2.1.1
   Acetate + ATP + CoA → Acetyl-CoA + AMP + Diphosphate  (cytosol)

18. pyruvate dehydrogenase (dihydrolipoamide) reversible, EC 2.3.1.12
   S-Acetyldihydrolipoamide + CoA ⇌ Acetyl-CoA + dihydrolipoamide  (cytosol)
   Genes: CN58_RS09175

19. pyruvate dehydrogenase (dihydrolipoamide dehydrogenase), EC 1.8.1.4
   dihydrolipoamide + NAD+ → H+ + lipoamide + NADH  (cytosol)
   Genes: CN58_RS09170 or CN58_RS11065

20. alcohol dehydrogenase (ethanol), EC 1.1.1.1, 1.1.1.71
   Ethanol + NAD+ ⇌ Acetaldehyde + H+ + NADH  (cytosol)
   Genes: CN58_RS12325 or CN58_RS05185 or CN58_RS13370

21. 6-phospho-beta-glucosidase, EC 3.2.1.86
   6-Phospho-beta-D-glucosyl-(1,4)-D-glucose + H2O → D-Glucose 6-phosphate + D-glucose  (cytosol)
   Genes: CN58_RS07180 or CN58_RS05250 or CN58_RS06510

22. aldose 1-epimerase (glucose), reversible, EC 5.1.3.3
   beta D-glucose ⇌ D-glucose  (cytosol)
   Genes: CN58_RS04145

23. Hexokinase (D-Glucose:ATP), EC 2.7.1.1, 2.7.1.2
   ATP + D-glucose → ADP + D-Glucose 6-phosphate + H+  (cytosol)
   Genes: CN58_RS06880

24. Enolase, EC 4.2.1.11
   D-Glycerate 2-phosphate ⇌ H2O + Phosphoenolpyruvate  (cytosol)
   Genes: 760743.3.1165_3.peg

25. Pyruvate Kinase, EC 2.7.1.40
   ADP + H+ + Phosphoenolpyruvate → ATP + Pyruvate  (cytosol)
   Genes: 760743.3.931_36.peg

26. L-Lactate Dehydrogenase, EC 1.1.1.27
   L-lactate + NAD+ ⇌ H+ + NADH + Pyruvate  (cytosol)
   Genes: CN58_RS09420

27. fructose-1-phosphate kinase, EC 2.7.1.56
   ATP + D-Fructose 1-phosphate → ADP + D-Fructose 1,6-bisphosphate + H+  (cytosol)
   Genes: CN58_RS07890 and CN58_RS09295

28. glucose-1-phosphate adenylyltransferase, EC 2.7.7.27
   ATP + D-Glucose 1-phosphate + H+ → ADP alpha-D-glucoside(2-) + Diphosphate  (cytosol)
   Genes: CN58_RS09075 and CN58_RS09070

29. ATPD-glucose 6-phosphotransferase, EC 2.7.1.1
   ATP + beta D-glucose → ADP + beta-D-glucose 6-phosphate + H+  (cytosol)
   Genes: CN58_RS06880

30. Phosphofructokinase, EC 2.7.1.11
   ATP + D-Tagatose 6-phosphate → ADP + H+ + D-Tagatose 1,6-biphosphate  (cytosol)
   Genes: (CN58_RS09295 and CN58_RS07890) or CN58_RS07970